SRR9220197.asm1 (Gibbons-Lab/2021_microbiome_course_data): Central Metabolism
Organism: an organism or community that the file does not name
3 reactions and 3 genes.
The model file names no subsystems; reactions are grouped by the subsystem or pathway that their identifiers have in BiGG, VMH, KEGG or MetaCyc, so a group may be only a fragment of its pathway.

1. 1,3-propanediol dehydrogenase (13PPDH), EC 1.1.1.202
   3-Hydroxypropanal + H+ + NADH <-> 1,3-Propanediol + NAD+  (cytosol)
   Genes: k141_62_33
   Rhea 23188, 23189; KEGG R03119; MetaNetX MNXR94691

2. Fumarate reductase / succinate dehydrogenase (irreversible) (periplasmic, membrane potential dissipating) (FRD2rpp)
   2 H+ [periplasm] + Menaquinone 8 [cytosol] + Succinate [cytosol] -> Fumarate [cytosol] + 2 H+ [cytosol] + Menaquinol 8 [cytosol]
   Genes: k141_21_419
   MetaNetX MNXR99638

3. Pyruvate,phosphate dikinase. (PPDK), EC 2.7.9.1
   ATP + Phosphate + Pyruvate -> AMP + H+ + Phosphoenolpyruvate + Diphosphate  (cytosol)
   Genes: k141_62_278
   Rhea 10756, 10757; KEGG R00206; MetaNetX MNXR103107

Genes: k141_62_33, k141_21_419, k141_62_278